Pyruvate metabolism in Bacteroides thetaiotaomicron
Subsystem of Btheta (Unsaif/metabolic_modelling_advancements), a genome-scale metabolic model of Bacteroides thetaiotaomicron. It holds 6 reactions and 8 genes.
The model file names no subsystems; reactions are grouped by the subsystem or pathway that their identifiers have in BiGG, VMH, KEGG or MetaCyc, so a group may be only a fragment of its pathway.

1. Acetate kinase, EC 2.7.2.15
   Acetate + ATP <=> Acetyl phosphate + ADP  (cytosol)
   Genes: NP_809617.1 or NP_812604.1

2. Phosphotransacetylase, EC 2.3.1.8
   Acetyl-CoA + Phosphate <=> Acetyl phosphate + CoA  (cytosol)
   Genes: NP_811464.1 or NP_812603.1

3. Aldose reductase (acetol)
   Acetol + H+ + NADPH => (S)-Propane-1,2-diol + NADP+  (cytosol)

4. D-Lactaldehyde NAD+ oxidoreductase (glutathione-formylating)
   Reduced glutathione + D-Lactaldehyde + NAD+ <=> H+ + (R)-S-Lactoylglutathione + NADH  (cytosol)
   Genes: NP_813423.1

5. D-lactate dehydrogenase, EC 1.1.1.28
   D-Lactate + NAD+ <=> H+ + NADH + Pyruvate  (cytosol)
   Genes: NP_810488.1

6. Pyruvate formate lyase, EC 2.3.1.54
   CoA + Pyruvate => Acetyl-CoA + Formate  (cytosol)
   Genes: NP_813649.1 or (NP_813648.1 and NP_813649.1)